A KEGG organism pathway
Organism: Yersinia pestis Z176003 (Prokaryotes > Bacteria > Enterobacteria > Yersinia)
Derived from the reference map by orthology, which does not show that the pathway is active here.

## Genes
* nth (YPZ3_1618): endonuclease III [K10773; EC 3.2.2.-, 4.2.99.18]
* ung (YPZ3_2385): uracil-DNA glycosylase [K03648; EC 3.2.2.27]
* YPZ3_0775: A/G-specific adenine glycosylase [K03575; EC 3.2.2.31]
* mutM (YPZ3_0047): formamidopyrimidine-DNA glycosylase [K10563; EC 3.2.2.23, 4.2.99.18]
* YPZ3_1891: putative glycosidase [K01247; EC 3.2.2.21]
* tag (YPZ3_3494): DNA-3-methyladenine glycosylase [K01246; EC 3.2.2.20]
* xthA (YPZ3_1677): exodeoxyribonuclease III [K01142; EC 3.1.11.2]
* nfo (YPZ3_1194): endonuclease IV [K01151; EC 3.1.21.2]
* polA (YPZ3_0016): DNA polymerase I [K02335; EC 2.7.7.7]
* recJ (YPZ3_0833): single-stranded-DNA-specific exonuclease [K07462; EC 3.1.-.-]
* YPZ3_0038: DNA ligase [K01972; EC 6.5.1.2]
* YPZ3_2633: DNA ligase [K01972; EC 6.5.1.2]

Name of this pathway: Base excision repair - Yersinia pestis Z176003
KEGG pathway ypz03410
Class: Genetic Information Processing > Replication and repair

Base excision repair (BER) is the predominant DNA damage repair pathway for the processing of small base lesions, derived from oxidation and alkylation damages. BER is normally defined as DNA repair initiated by lesion-specific DNA glycosylases and completed by either of the two sub-pathways: short-patch BER where only one nucleotide is replaced and long-patch BER where 2-13 nucleotides are replaced. Each sub-pathway of BER relies on the formation of protein complexes that assemble at the site of the DNA lesion and facilitate repair in a coordinated fashion. This process of complex formation appears to provide an increase in specificity and efficiency to the BER pathway, thereby facilitating the maintenance of genome integrity by preventing the accumulation of highly toxic repair intermediates.
